Cardiolipin Biosynthesis CL(16:0/16:0/22:0/i-24:0) (SMP0301478)

Organism: Mus musculus
Category: Metabolite Pathway / Metabolic

Summary
Cardiolipin (CL) is an important component of the inner mitochondrial membrane where it constitutes about 20% of the total lipid composition. It is essential for the optimal function of numerous enzymes that are involved in mitochondrial energy metabolism (Wikipedia). Cardiolipin biosynthesis occurs mainly in the mitochondria, but there also exists an alternative synthesis route for CDP-diacylglycerol that takes place in the endoplasmic reticulum. This second route may supplement this pathway. All membrane-localized enzymes are coloured dark green in the image. First, dihydroxyacetone phosphate (or glycerone phosphate) from glycolysis is used by the cytosolic enzyme glycerol-3-phosphate dehydrogenase [NAD(+)] to synthesize sn-glycerol 3-phosphate. Second, the mitochondrial outer membrane enzyme glycerol-3-phosphate acyltransferase esterifies an acyl-group to the sn-1 position of sn-glycerol 3-phosphate to form 1-acyl-sn-glycerol 3-phosphate (lysophosphatidic acid or LPA). Third, the enzyme 1-acyl-sn-glycerol-3-phosphate acyltransferase converts LPA into phosphatidic acid (PA or 1,2-diacyl-sn-glycerol 3-phosphate) by esterifying an acyl-group to the sn-2 position of the glycerol backbone. PA is then transferred to the inner mitochondrial membrane to continue cardiolipin synthesis. Fourth, magnesium-dependent phosphatidate cytidylyltransferase catalyzes the conversion of PA into CDP-diacylglycerol. Fifth, CDP-diacylglycerol--glycerol-3-phosphate 3-phosphatidyltransferase synthesizes phosphatidylglycerophosphate (PGP). Sixth, phosphatidylglycerophosphatase and protein-tyrosine phosphatase dephosphorylates PGP to form phosphatidylglycerol (PG). Last, cardiolipin synthase catalyzes the synthesis of cardiolipin by transferring a phosphatidyl group from a second CDP-diacylglycerol to PG. It requires a divalent metal cation cofactor.

References
PMID 3027100, PMID 3755721, PMID 3015943, PMID 1721057, PMID 16682971, PMID 16141072